blankName (saracardoso/Metabolic_Models): Starch and sucrose metabolism
Organism: Homo sapiens
38 reactions and 31 genes.

- H2O + 2 NAD+ + UDP-glucose → 3 H+ + 2 NADH + UDP-glucuronate in the cytosol. MAR04122 (EC 1.1.1.22), encoded by UGDH. PMID 9737970, 9850599. KEGG R00286; MetaNetX MNXR105063.
- H2O + trehalose → 2 glucose in the extracellular. MAR04837 (EC 3.2.1.28), encoded by TREH or PGGHG. PMID 5125320, 8222277, 8773341, 9427547. KEGG R00010; MetaNetX MNXR95163. Closed in the default model.
- UDP-glucose → H+ + UDP + glycogen in the cytosol. MAR09727 (EC 2.4.1.11), encoded by GYS1 or GYS2 or PPP1R3C or PPP1R3B. Closed in the default model.
- H2O + maltodecaose → fructose + maltononaose in the cytosol. MAR08568 (EC 3.2.1.1), encoded by LYZL1 or AMY1B or AMY1C or AMY1A or AMY2B or AMY2A. MetaNetX MNXR103496. Closed in the default model.
- 2 H2O + maltononaose → 2 fructose + maltoheptaose in the cytosol. MAR08570 (EC 3.2.1.1), encoded by LYZL1 or AMY1B or AMY1C or AMY1A or AMY2B or AMY2A. MetaNetX MNXR158862. Closed in the default model.
- H2O + maltoheptaose → fructose + maltohexaose in the cytosol. MAR08572 (EC 3.2.1.1), encoded by LYZL1 or AMY1B or AMY1C or AMY1A or AMY2B or AMY2A. MetaNetX MNXR103495. Closed in the default model.
- H2O + maltohexaose → fructose + maltopentaose in the cytosol. MAR08574 (EC 3.2.1.1), encoded by LYZL1 or AMY1B or AMY1C or AMY1A or AMY2B or AMY2A. MetaNetX MNXR103491. Closed in the default model.
- H2O + maltopentaose → fructose + maltotetraose in the cytosol. MAR08576 (EC 3.2.1.1), encoded by LYZL1 or AMY1B or AMY1C or AMY1A or AMY2B or AMY2A. MetaNetX MNXR103488. Closed in the default model.
- H2O + maltotetraose → fructose + maltotriose in the cytosol. MAR08578 (EC 3.2.1.1), encoded by LYZL1 or AMY1B or AMY1C or AMY1A or AMY2B or AMY2A. MetaNetX MNXR103479.
- H2O + maltotriose → glucose + maltose in the cytosol. MAR08591 (EC 3.2.1.20), encoded by GANC or MGAM. MetaNetX MNXR101619.
- H2O + maltose → 2 fructose in the cytosol. MAR08582 (EC 3.2.1.1), encoded by LYZL1 or AMY1B or AMY1C or AMY1A or AMY2B or AMY2A. Closed in the default model.
- H2O + maltose → 2 glucose in the cytosol. MAR08587 (EC 3.2.1.20), encoded by GANC or MGAM. KEGG R00028; MetaNetX MNXR101350. Closed in the default model.
- H2O + maltotriose → fructose + maltose in the cytosol. MAR08580 (EC 3.2.1.1), encoded by LYZL1 or AMY1B or AMY1C or AMY1A or AMY2B or AMY2A. Closed in the default model.
- H2O + maltodecaose → glucose + maltononaose in the extracellular. MAR08569 (EC 3.2.1.1), encoded by LYZL1 or AMY1B or AMY1C or AMY1A or AMY2B or AMY2A. MetaNetX MNXR103497. Closed in the default model.
- 2 H2O + maltononaose → 2 glucose + maltoheptaose in the extracellular. MAR08571 (EC 3.2.1.1), encoded by LYZL1 or AMY1B or AMY1C or AMY1A or AMY2B or AMY2A. MetaNetX MNXR158863. Closed in the default model.
- H2O + maltoheptaose → glucose + maltohexaose in the extracellular. MAR08573 (EC 3.2.1.1), encoded by LYZL1 or AMY1B or AMY1C or AMY1A or AMY2B or AMY2A. MetaNetX MNXR145626. Closed in the default model.
- H2O + maltohexaose → glucose + maltopentaose in the extracellular. MAR08575 (EC 3.2.1.1), encoded by LYZL1 or AMY1B or AMY1C or AMY1A or AMY2B or AMY2A. MetaNetX MNXR101622. Closed in the default model.
- H2O + maltopentaose → glucose + maltotetraose in the extracellular. MAR08577 (EC 3.2.1.1), encoded by LYZL1 or AMY1B or AMY1C or AMY1A or AMY2B or AMY2A. MetaNetX MNXR101621. Closed in the default model.
- H2O + maltotetraose → glucose + maltotriose in the extracellular. MAR08579 (EC 3.2.1.1), encoded by LYZL1 or AMY1B or AMY1C or AMY1A or AMY2B or AMY2A. MetaNetX MNXR101620. Closed in the default model.
- H2O + maltotriose → glucose + maltose in the extracellular. MAR08581 (EC 3.2.1.1), encoded by LYZL1 or AMY1B or AMY1C or AMY1A or AMY2B or AMY2A. Closed in the default model.
- H2O + maltose → 2 glucose in the extracellular. MAR03989 (EC 3.2.1.20), encoded by CAPN3 or GAA or GANC or MGAM. PMID 1885588, 2141837, 3128290, 6362728, 7358666. KEGG R00028; MetaNetX MNXR101350. Closed in the default model.
- H2O + maltotriose → glucose + maltose in the lysosome. MAR08592 (EC 3.2.1.20), encoded by GAA. MetaNetX MNXR101619. Closed in the default model.
- H2O + maltose → 2 glucose in the lysosome. MAR08589 (EC 3.2.1.20), encoded by GAA. KEGG R00028; MetaNetX MNXR101350. Closed in the default model.
- 8 H2O + starch structure 1 → 8 glucose + starch structure 2 in the extracellular. MAR08583 (EC 3.2.1.3), encoded by MGAM. KEGG R01790; MetaNetX MNXR107171, MNXR95832. Closed in the default model.
- H2O + starch structure 2 → glucose + maltose in the extracellular. MAR08584 (EC 3.2.1.10), encoded by SI. MetaNetX MNXR102084. Closed in the default model.
- 8 H2O + glycogenin G4G7 → 8 glucose + Glycogen, Structure 4 (Glycogenin-1,6-{2[1,4-Glc], [1,4-Glc]}) in the extracellular. Alpha-Amylase, Extracellular (Glygn2 -> Glygn4) (EC 3.2.1.1), encoded by (SLC7A9 and SLC3A1) or SLC3A2 or AMY1B or AMY1C or AMY1A or AMY2B or AMY2A. MetaNetX MNXR95833. Closed in the default model.
- H2O + Glycogen, Structure 4 (Glycogenin-1,6-{2[1,4-Glc], [1,4-Glc]}) → glucose + Glycogen, Structure 5 (Glycogenin-2[1,4-Glc]) in the extracellular. Oligo-1, 6-Glucosidase (Glygn4 -> Glygn5), Extracellular (EC 3.2.1.10), encoded by SI. MetaNetX MNXR102083. Closed in the default model.
- H2O + trehalose → 2 glucose in the cytosol. Alpha, Alpha-Trehalase (EC 3.2.1.28), encoded by TREH or PGGHG. MetaNetX MNXR95163. Closed in the default model.
- H2O + UDP-glucose → 2 H+ + UMP + glucose-1-phosphate in the extracellular. UDPglucose Pyrophosphohydrolase (EC 3.6.1.45), encoded by ENPP3 or ENPP1. PMID 11579996, 11946484, 12429023, 12846830, 1315502, 2822037, 2848456, 3001038, 4403504, 7532398, 7860751, 8001561. MetaNetX MNXR105070.
- glycogenin + 8 UDP-glucose → glycogenin G8 + 8 H+ + 8 UDP in the cytosol. MAR05395 (EC 2.4.1.186), encoded by GYG2 or GYG1. PMID 12133002, 4475632, 5810070. KEGG R03681.
- glycogenin G8 + 3 UDP-glucose → glycogenin G11 + 3 H+ + 3 UDP in the cytosol. MAR05396 (EC 2.4.1.11), encoded by GYG2 or GYS1 or GYS2 or GYG1. PMID 12133002, 4475632, 5810070. MetaNetX MNXR100244.
- glycogenin G11 → glycogenin G4G7 in the cytosol. MAR05397 (EC 2.4.1.18), encoded by GBE1. PMID 12133002, 4475632, 5810070. MetaNetX MNXR100154.
- glycogenin G4G7 + 3 Pi → 3 glucose-1-phosphate + glycogenin G4G4 in the cytosol. MAR05398 (EC 2.4.1.1), encoded by PYGM or PYGL or PYGB. PMID 12133002, 4475632, 5810070. MetaNetX MNXR100265.
- 1,3-bisphospho-D-glycerate + glucose-1-phosphate → 3-phospho-D-glycerate + glucose-1,6-bisphosphate in the cytosol. MAR08585 (EC 2.7.1.106), encoded by PGM2L1. Rhea 16770, 16769; KEGG R01660; MetaNetX MNXR107111.
- glycogenin G4G4 → glycogenin G7G1 in the cytosol. MAR05399 (EC 2.4.1.25), encoded by AGL. PMID 12133002, 4475632, 5810070. MetaNetX MNXR105467.
- glycogenin G7G1 + H2O → glucose + glycogenin G7 in the cytosol. MAR05400 (EC 3.2.1.33), encoded by AGL. PMID 12133002, 4475632, 5810070. MetaNetX MNXR105468.
- glycogenin G7 + 7 Pi → 7 glucose-1-phosphate + glycogenin in the cytosol. MAR05401 (EC 2.4.1.1), encoded by PYGM or PYGL or PYGB. PMID 12133002, 4475632, 5810070.
- glycogenin G4G4 + H2O → glucose + glycogenin G7 in the cytosol. Glycogen Debranching Enzyme (EC 3.2.1.33), encoded by AGL. PMID 1374391. MetaNetX MNXR100242.